One subsystem of LPL_AU1 (Devlin-Moyer/macaw), a genome-scale metabolic model of Lactiplantibacillus plantarum WCFS1: 8 reactions and 6 genes.

1. Glycerophosphodiester phosphodiesterase (Glycerophosphoethanolamine), EC 3.1.4.2, 3.1.4.46
   H2O + Sn-Glycero-3-phosphoethanolamine => Glycerol 3-phosphate + Ethanolamine + H+  (cytosol)
   Genes: (lp_1578) or (lp_2582)

2. Glycerol-3-phosphate cytidylyltransferase, EC 2.7.7.39
   CTP C9H12N3O14P3 + H+ + Glycerol 3-phosphate => Diphosphate + CDPglycerol C12H19N3O13P2  (cytosol)
   Genes: (lp_1248) or (lp_0267)

3. Glycerol 3 phosphate dehydrogenase  NAD, EC 1.1.1.8, 1.1.1.94
   NADH + Dihydroxyacetone phosphate + H+ <=> Glycerol 3-phosphate + NAD+  (cytosol)
   Genes: lp_0756

4. Glycerol-3-phosphate dehydrogenase (FAD), EC 1.1.5.3, 1.1.99.5
   Glycerol 3-phosphate + FAD <=> Dihydroxyacetone phosphate + FADH2  (cytosol)
   Genes: lp_0371

5. Glycerol-3-phosphate dehydrogenase (NADP), EC 1.1.1.94
   Glycerol 3-phosphate + NADP+ <=> Dihydroxyacetone phosphate + H+ + NADPH  (cytosol)
   Genes: lp_0756

6. Glycerophosphodiester phosphodiesterase (Glycerophosphocholine), EC 3.1.4.2, 3.1.4.46
   H2O + Sn-Glycero-3-phosphocholine => Choline C5H14NO + H+ + Glycerol 3-phosphate  (cytosol)
   Genes: (lp_1578) or (lp_2582)

7. Glycerophosphodiester phosphodiesterase (Glycerophosphoserine), EC 3.1.4.46
   Glycerophosphoserine + H2O => H+ + L-Serine + Glycerol 3-phosphate  (cytosol)
   Genes: (lp_1578) or (lp_2582)

8. Glycerophosphodiester phosphodiesterase (Glycerophosphoglycerol), EC 3.1.4.46
   H2O + Glycerophosphoglycerol => Glycerol 3-phosphate + Glycerol + H+  (cytosol)
   Genes: (lp_1578) or (lp_2582)

Genes: lp_1248, lp_0267, lp_1578, lp_2582, lp_0756, lp_0371

Subsystem: map00564